A KEGG organism pathway
Organism: Rickettsia endosymbiont of Culicoides impunctatus (Prokaryotes > Bacteria > Alphaproteobacteria > Rickettsia)
Genes are placed on KEGG's reference pathway by orthology. The organism may not use every step.
Only part of this genome's gene assignments is listed here.

[Genes]
* rpoB (LF885_02805): DNA-directed RNA polymerase subunit beta [K03043; EC 2.7.7.6]
* rpoC (LF885_02800): DNA-directed RNA polymerase subunit beta' [K03046; EC 2.7.7.6]
* rpoZ (LF885_04655): DNA-directed RNA polymerase subunit omega [K03060; EC 2.7.7.6]

The pathway described above: RNA polymerase - Rickettsia endosymbiont of Culicoides impunctatus
KEGG pathway rem03020
Class: Genetic Information Processing > Transcription
